Pyridoxin (Vitamin B6) Biosynthesis in Campylobacter jejuni subsp. jejuni
Subsystem of Campylobacter jejuni subsp. jejuni 84-25 SEED model (ModelSEED/ProjectNotebooks), a genome-scale metabolic model of Campylobacter jejuni subsp. jejuni. It holds 4 reactions and 4 genes.

1. D-erythrose 4-phosphate:NAD+ oxidoreductase (rxn01331), EC 1.2.1.72
   H2O + NAD + D-Erythrose4-phosphate ⇌ NADH + 2 H+ + 4-Phosphoerythronate  (cytosol)
   Genes: peg.941

2. pyridoxine 5'-phosphate synthase (rxn04070), EC 2.6.99.2
   1-deoxy-D-xylulose5-phosphate + 3-Amino-2-oxopropyl phosphate → 2 H2O + Phosphate + 2 H+ + Pyridoxine phosphate  (cytosol)
   Genes: peg.1160

3. NAD-dependent threonine 4-phosphate dehydrogenase (rxn03951), EC 1.1.1.262
   NAD + 4-(Phosphonooxy)-threonine ⇌ NADH + H+ + 2-Amino-3-oxo-4-phosphonooxybutyrate  (cytosol)
   Genes: peg.1159

4. O-Phospho-4-hydroxy-L-threonine:2-oxoglutarate aminotransferase (rxn03445), EC 2.6.1.52
   2-Oxoglutarate + 4-(Phosphonooxy)-threonine ⇌ L-Glutamate + 2-Oxo-3-hydroxy-4-phosphobutanoate  (cytosol)
   Genes: peg.235